1262784.0 (lanl/friendlyNets): glycine biosynthesis II
Organism: Clostridium sp. CAG:245
3 reactions.
The model file names no subsystems; reactions are grouped by the subsystem or pathway that their identifiers have in BiGG, VMH, KEGG or MetaCyc, so a group may be only a fragment of its pathway.

1. RXN-8629 (rxn25042_c0), EC 1.8.1.4
   DIHYDROLIPOYL-GCVH + NAD -> PROTEIN-LIPOYLLYSINE + NADH + H+  (cytosol)

2. glycine:H-protein-lipoyllysine oxidoreductase (decarboxylating, acceptor-amino-methylating) (rxn19764_c0), EC 1.4.4.2
   Glycine + H+ + PROTEIN-LIPOYLLYSINE -> CO2 + AMINOMETHYLDIHYDROLIPOYL-GCVH  (cytosol)

3. [protein]-8-S-aminomethyldihydrolipoyllysine:tetrahydrofolate aminomethyltransferase (ammonia-forming) (rxn19766_c0), EC 2.1.2.10
   AMINOMETHYLDIHYDROLIPOYL-GCVH + Tetrahydrofolate -> NH3 + 5-10-Methylenetetrahydrofolate + DIHYDROLIPOYL-GCVH  (cytosol)